1118059.3 (emmamglass/ProbioticsAndWomensHealth): Glycerolipid metabolism
Organism: Kallipyga massiliensis ph2
5 reactions and 6 genes.
The model file names no subsystems; reactions are grouped by the subsystem or pathway that their identifiers have in BiGG, VMH, KEGG or MetaCyc, so a group may be only a fragment of its pathway.
The model names genes by KEGG entries, such as scc:Spico_0769. These are probably homologs, not this organism's own genes.

- 2,3-Di-O-acyl-1-O-(6-O-alpha-D-galactosyl-beta-D-galactosyl)-D- glycerol + H2O <=> MGDG + alpha-D-Galactose in the cytosol. Digalactosyl-diacylglycerol galactohydrolase (EC 3.2.1.22), encoded by scc:Spico_0769.
- 1,2-Diacyl-sn-glycerol + UDP-glucose <=> Glcbeta1->3acyl2Gro + UDP in the cytosol. UDPglucose:1,2-diacylglycerol 3-D-glucosyltransferase (EC 2.4.1.157, 2.4.1.336), encoded by pdo:PSDT_1127.
- Glyceride + H2O <=> Carboxylic acid + H+ + Glycerol in the cytosol. Monoacylglycerol Acylhydrolase (EC 3.1.1.23, 3.1.1.79), encoded by alm:AO498_13505.
- ATP + Glycerol <=> ADP + H+ + Glycerol-3-phosphate in the cytosol. ATP:glycerol 3-phosphotransferase (EC 2.7.1.30), encoded by bpro:PMF13cell1_04442.
- ATP + 1,2-Diacyl-sn-glycerol <=> ADP + H+ + 1,2-diacyl-sn-glycerol 3-phosphate in the cytosol. ATP:1,2-diacylglycerol 3-phosphotransferase (EC 2.7.1.107), encoded by carc:NY10_754 or blab:EYS05_10820.